Methionine Metabolism in Alistipes shahii WAL 8301
Subsystem of EMBL GEMs Alistipes shahii WAL 8301, a genome-scale metabolic model of Alistipes shahii WAL 8301. It holds 11 reactions and 6 genes.
The model file names no subsystems; reactions are grouped by the subsystem or pathway that their identifiers have in BiGG, VMH, KEGG or MetaCyc, so a group may be only a fragment of its pathway.

reaction | equation | compartment | EC | gene rule | PMID
CYSTL: Cystathionine b-lyase | L-Cystathionine + H2O => L-Homocysteine + Ammonium + Pyruvate | cytosol | 4.4.1.8 | NQ492_RS14790 | -
AHCi: Adenosylhomocysteinase | S-Adenosyl-L-homocysteine + H2O <=> Adenosine + L-Homocysteine | cytosol | 3.3.1.1 | ahcY | -
METS: Methionine synthase | 5-Methyltetrahydrofolate + L-Homocysteine => H+ + L-Methionine + 5,6,7,8-Tetrahydrofolate | cytosol | 2.1.1.13 | metH | -
METAT: Methionine adenosyltransferase | ATP + H2O + L-Methionine => S-Adenosyl-L-methionine + Phosphate + Diphosphate | cytosol | 2.5.1.6 | metK | -
CYTOM: Cytosine 5 methyltransferase | S-Adenosyl-L-methionine + Cytosine <=> S-Adenosyl-L-homocysteine + H+ + 5-Methylcytosine | cytosol | 2.1.1.37 | NQ492_RS01695 | -
AHCYSNS: S-adenosylhomocysteine nucleosidase | S-Adenosyl-L-homocysteine + H2O => Adenine + S-Ribosyl-L-homocysteine | cytosol | 3.2.2.9 | - | -
METOX1s: Methionine oxidation (spontaneous) | Hydrogen peroxide + L-Methionine => H2O + L-Methionine Sulfoxide | cytosol | - | none (spontaneous) | -
METSOXR1: L-methionine-S-oxide reductase | L-Methionine Sulfoxide + Reduced thioredoxin => H2O + L-Methionine + Oxidized thioredoxin | cytosol | 1.8.4.14 | NQ492_RS14770 | -
METOX2s: Methionine oxidation 2 (spontaneous) | Hydrogen peroxide + L-Methionine => H2O + L-methionine-R-sulfoxide | cytosol | - | none (spontaneous) | -
METSOXR2: L-methionine-R-sulfoxide reductase | L-methionine-R-sulfoxide + Reduced thioredoxin => H2O + L-Methionine + Oxidized thioredoxin | cytosol | 1.8.4.14 | NQ492_RS14770 | -
METS_1: METS | 5-Methyltetrahydrofolate + L-Homocysteine => L-Methionine + 5,6,7,8-Tetrahydrofolate | cytosol | 2.1.1.13 | metH | -

Genes: ahcY, NQ492_RS14790, NQ492_RS01695, metK, metH, NQ492_RS14770